2702.513 (emmamglass/bacterialvaginosis_interactions): Alanine, aspartate and glutamate metabolism
Organism: Gardnerella vaginalis
8 reactions and 9 genes.
The model file names no subsystems; reactions are grouped by the subsystem or pathway that their identifiers have in BiGG, VMH, KEGG or MetaCyc, so a group may be only a fragment of its pathway.
The model names genes by KEGG entries, such as gvg:HMPREF0421_20588. These are probably homologs, not this organism's own genes.

1. ARGSS, EC 6.3.4.5
   Citrulline + ATP + L-Aspartate => PPi + AMP + 2 H+ + L-Argininosuccinate  (cytosol)
   Genes: gvg:HMPREF0421_20588

2. 2-(Nomega-L-arginino)succinate arginine-lyase (fumarate-forming), EC 4.3.2.1
   L-Argininosuccinate <=> L-Arginine + Fumarate  (cytosol)
   Genes: gva:HMPREF0424_0675

3. GOGAT, EC 1.4.1.13
   NADP + 2 L-Glutamate <=> 2-Oxoglutarate + NADPH + L-Glutamine + H+  (cytosol)
   Genes: fia:NA23_10135

4. Glutamate Dehydrogenase 2, EC 1.4.1.3, 1.4.1.4
   H2O + NADP + L-Glutamate <=> NH3 + NADPH + 2-Oxoglutarate + H+  (cytosol)
   Genes: fia:NA23_10135

5. ALT, EC 2.6.1.2
   2-Oxoglutarate + L-Alanine <=> Pyruvate + L-Glutamate  (cytosol)
   Genes: gva:HMPREF0424_0819

6. Glutamate-Ammonia Ligase, EC 6.3.1.2
   ATP + NH3 + L-Glutamate => ADP + Phosphate + L-Glutamine + H+  (cytosol)
   Genes: gva:HMPREF0424_1140 or gva:HMPREF0424_1112

7. GLUN, EC 3.5.1.2, 3.5.1.38, 6.3.5.4
   H2O + L-Glutamine => NH3 + L-Glutamate  (cytosol)
   Genes: gva:HMPREF0424_0917 or haxi:HAALTHF_04080n

8. 2-oxoglutarate-glutamate aminotransferase, EC 2.6.1.1
   2-Oxoglutarate + L-Aspartate <=> L-Glutamate + Oxaloacetate  (cytosol)
   Genes: gva:HMPREF0424_1220

Genes: fia:NA23_10135, gva:HMPREF0424_0819, gva:HMPREF0424_1140, gva:HMPREF0424_1112, gva:HMPREF0424_0675, gvg:HMPREF0421_20588, gva:HMPREF0424_0917, haxi:HAALTHF_04080n, gva:HMPREF0424_1220